2702.528 (emmamglass/bacterialvaginosis_interactions): Riboflavin metabolism
Organism: Gardnerella vaginalis
7 reactions and 10 genes.
The model file names no subsystems; reactions are grouped by the subsystem or pathway that their identifiers have in BiGG, VMH, KEGG or MetaCyc, so a group may be only a fragment of its pathway.
The model names genes by KEGG entries, such as erm:EYR00_04730. These are probably homologs, not this organism's own genes.

- 5-Amino-6--5-phosphoribitylaminouracil + H2O → 4--1-D-Ribitylamino-5-aminouracil + Phosphate in the cytosol. 5-amino-6-(5-phosphoribitylamino)uracil phosphatase (EC 3.1.3.-, 3.1.3.104), encoded by erm:EYR00_04730 or lft:FG051_08620 or lrr:N134_04880 or sau:SA0832 or erm:EYR00_08350 or bcl:ABC2088.
- 2,5-Diamino-6-(5'-phosphoribosylamino)-4-pyrimidineone + NADH + H+ ⇌ 2,5-diamino-6-ribitylamino-4(3H)-pyrimidinone 5'-phosphate + NAD in the cytosol. 2,5-Diamino-6-(5-Phospho-D-Ribitylamino)Pyrimidin-4(3H)-One:Nad+ 1'-Oxidoreductase (EC 1.1.1.302), encoded by llu:AKJ09_11143.
- NADPH + H+ + 2,5-Diamino-6-(5'-phosphoribosylamino)-4-pyrimidineone ⇌ NADP + 2,5-diamino-6-ribitylamino-4(3H)-pyrimidinone 5'-phosphate in the cytosol. 2,5-Diamino-6-(5-Phospho-D-Ribitylamino)Pyrimidin-4(3H)-One:Nadp+ 1'-Oxidoreductase (EC 1.1.1.302), encoded by llu:AKJ09_11143.
- FAD + H2O → FMN + AMP + 2 H+ in the cytosol. FAD nucleotidohydrolase (EC 3.6.1.18, 3.6.1.9), no gene assigned.
- H2O + FMN → Riboflavin + Phosphate + H+ in the cytosol. Fmn Hydrolase (EC 3.1.3.-, 3.1.3.102, 3.1.3.2), encoded by erm:EYR00_04730 or lft:FG051_08620 or erm:EYR00_08350.
- ATP + Riboflavin ⇌ ADP + FMN in the cytosol. ATP:riboflavin 5'-phosphotransferase (EC 2.7.1.26), encoded by fsa:C5Q98_01020 or sbr:SY1_23010 or lru:HMPREF0538_21955.
- ATP + FMN → FAD + PPi in the cytosol. ATP:FMN adenylyltransferase (EC 2.7.7.2), encoded by fsa:C5Q98_01020 or sbr:SY1_23010 or lru:HMPREF0538_21955.

Genes: erm:EYR00_04730, lft:FG051_08620, lrr:N134_04880, sau:SA0832, erm:EYR00_08350, bcl:ABC2088, fsa:C5Q98_01020, sbr:SY1_23010, lru:HMPREF0538_21955, llu:AKJ09_11143